Dioxin degradation in Sphingobium japonicum (strain NBRC 101211 / UT26S)
Subsystem of Path2Models BMID000000140570, a genome-scale metabolic model of Sphingobium japonicum (strain NBRC 101211 / UT26S). It holds 9 reactions and 15 genes.
The model assigns no subsystems; reactions are grouped by the KEGG pathway of their KEGG reaction, so a group may be only a fragment of its pathway. Arrows are two-way because the pipeline did not curate directions.

1. acetaldehyde:NAD+ oxidoreductase (CoA-acetylating), EC 1.2.1.10
   H(+) + NADH(2-) + acetyl-CoA(4-) <=> CoA + acetaldehyde + NAD(+)  (intracellular)
   Genes: SJA_C1_11900 or MetaCyc_GHEL_1207_MONOMER

2. 4-hydroxy-2-oxopentanoate pyruvate-lyase (acetaldehyde-forming), EC 4.1.3.39
   pyruvate + acetaldehyde <=> 4-hydroxy-2-oxopentanoate  (intracellular)
   Genes: SJA_C1_11910 or MetaCyc_GHEL_1208_MONOMER

3. R02601, EC 4.2.1.-, 4.2.1.80
   H2O + 2-Hydroxy-2,4-pentadienoate <=> 4-hydroxy-2-oxopentanoate  (intracellular)
   Genes: SJA_C1_11870 or MetaCyc_GHEL_1204_MONOMER

4. biphenyl,NADH2:oxygen oxidoreductase (2,3-hydroxylating), EC 1.14.12.18
   H(+) + NADH(2-) + biphenyl + dioxygen <=> (1S,2R)-3-phenylcyclohexa-3,5-diene-1,2-diol + NAD(+)  (intracellular)
   Genes: SJA_C1_25240 or SJA_C1_25250 or SJA_C1_26560

5. biphenyl,NADH:oxygen oxidoreductase (2,3-hydroxylating), EC 1.14.12.18
   H(+) + biphenyl + dioxygen + NADPH <=> (1S,2R)-3-phenylcyclohexa-3,5-diene-1,2-diol + NADP(+)  (intracellular)
   Genes: SJA_C1_25240 or SJA_C1_25250 or SJA_C1_26560

6. R05262, EC 1.14.12.18
   H(+) + dioxygen + NADPH + 4-chlorobiphenyl <=> NADP(+) + (1S,2R)-3-(4-chlorophenyl)cyclohexa-3,5-diene-1,2-diol  (intracellular)
   Genes: SJA_C1_25240 or SJA_C1_25250 or SJA_C1_26560

7. biphenyl,NADH:oxygen oxidoreductase (2,3-hydroxylating), EC 1.14.12.18
   H(+) + NADH(2-) + dioxygen + 4-chlorobiphenyl <=> (1S,2R)-3-(4-chlorophenyl)cyclohexa-3,5-diene-1,2-diol + NAD(+)  (intracellular)
   Genes: SJA_C1_25240 or SJA_C1_25250 or SJA_C1_26560

8. R03966, EC 5.3.2.-, 5.3.2.6
   (3E)-2-oxohex-3-enedioate <=> (3E)-2-oxohex-3-enedioate  (intracellular)
   Genes: SJA_C1_11890 or SJA_C1_16180 or MetaCyc_GHEL_1206_MONOMER or MetaCyc_GHEL_1210_MONOMER

9. 4-Oxalocrotonate carboxy-lyase, EC 4.1.1.77
   H(+) + (3E)-2-oxohex-3-enedioate <=> CO(2) + 2-Hydroxy-2,4-pentadienoate  (intracellular)
   Genes: SJA_C1_11880 or MetaCyc_GHEL_1205_MONOMER

Genes: SJA_C1_11910, MetaCyc_GHEL_1208_MONOMER, SJA_C1_11870, MetaCyc_GHEL_1204_MONOMER, SJA_C1_11890, SJA_C1_16180, MetaCyc_GHEL_1206_MONOMER, MetaCyc_GHEL_1210_MONOMER, SJA_C1_11880, MetaCyc_GHEL_1205_MONOMER, SJA_C1_11900, MetaCyc_GHEL_1207_MONOMER, SJA_C1_25240, SJA_C1_25250, SJA_C1_26560